One subsystem of JB_bin_12_pep (JianfengLiu1/Biohydrogen_GEMs_iMeta), a genome-scale metabolic model of an organism or community that the file does not name: 4 reactions and 4 genes.
The model file names no subsystems; reactions are grouped by the subsystem or pathway that their identifiers have in BiGG, VMH, KEGG or MetaCyc, so a group may be only a fragment of its pathway.

reaction | equation | compartment | EC | gene rule | PMID
Lacaldehyde reductase (R-propane-1,2-diol forming) | H+ + D-Lactaldehyde + NADH <=> (R)-Propane-1,2-diol + NAD+ | cytosol | 1.1.1.77 | JB_bin_12_GM000489 | -
Methylglyoxal synthase | Dihydroxyacetone phosphate => Methylglyoxal + Phosphate | cytosol | 4.2.3.3 | JB_bin_12_GM000721 (can also be spontaneous) | -
Lactoylglutathione lyase | Reduced glutathione + Methylglyoxal => (R)-S-Lactoylglutathione | cytosol | 4.4.1.5 | JB_bin_12_GM000022 or JB_bin_12_GM000725 | -
Hydroxyacylglutathione hydrolase | H2O + (R)-S-Lactoylglutathione => Reduced glutathione + H+ + D-Lactate | cytosol | 3.1.2.6 | - | -

Genes: JB_bin_12_GM000489, JB_bin_12_GM000022, JB_bin_12_GM000725, JB_bin_12_GM000721

Subsystem: Methylglyoxal Metabolism